Nicotinate and nicotinamide metabolism - Paenibacillus polymyxa M1
KEGG pathway ppo00760
Organism: Paenibacillus polymyxa M1 (Prokaryotes > Bacteria > Bacilli > Paenibacillus)
Genes are placed on KEGG's reference pathway by orthology. The organism may not use every step.
Class: Metabolism > Metabolism of cofactors and vitamins

NAD biosynthesis, aspartate => quinolinate => NAD (module M00115, complete in this genome):
Step 1: L-Aspartate => Iminoaspartate. L-Aspartate + Oxygen <=> Iminoaspartate + Hydrogen peroxide (R00481, EC 1.4.3.16). Catalysed by L-aspartate oxidase: nadB1 (PPM_0055), nadB3 (PPM_2700).
Step 2: Iminoaspartate => Quinolinate. Quinolinate + 2 H2O + Orthophosphate <=> Iminoaspartate + Glycerone phosphate (R04292, EC 2.5.1.72). Catalysed by quinolinate synthase: nadA (PPM_2189).
Step 3: Quinolinate => Nicotinate D-ribonucleotide. Nicotinate D-ribonucleotide + Diphosphate + CO2 <=> Quinolinate + 5-Phospho-alpha-D-ribose 1-diphosphate (R03348, EC 2.4.2.19). Catalysed by nicotinate-nucleotide pyrophosphorylase (carboxylating): nadC (PPM_0056).
Step 4: Nicotinate D-ribonucleotide <=> Deamino-NAD+. ATP + Nicotinate D-ribonucleotide <=> Diphosphate + Deamino-NAD+ (R03005, EC 2.7.7.18). Catalysed by nicotinate-nucleotide adenylyltransferase: nadD (PPM_3457).
Step 5: Deamino-NAD+ => NAD+. ATP + Deamino-NAD+ + Ammonia <=> AMP + Diphosphate + NAD+ (R00189, EC 6.3.1.5). Catalysed by NAD+ synthase: nadE (PPM_0715).

Further reactions:
* Nicotinate D-ribonucleotide <=> Nicotinate. Nicotinate D-ribonucleotide + Diphosphate + ADP + Orthophosphate <=> Nicotinate + 5-Phospho-alpha-D-ribose 1-diphosphate + ATP + H2O + H+ (R01724, EC 6.3.4.21). Catalysed by nicotinate phosphoribosyltransferase: pncB (PPM_1975).
* Nicotinate D-ribonucleotide => Nicotinate D-ribonucleoside. Nicotinate D-ribonucleotide + H2O <=> Nicotinate D-ribonucleoside + Orthophosphate (R03346, EC 3.1.3.5). Catalysed by 5'-nucleotidase / UDP-sugar diphosphatase: sasH (PPM_1052).
* Nicotinate D-ribonucleoside <=> Nicotinate. Nicotinate D-ribonucleoside + Orthophosphate <=> Nicotinate + alpha-D-Ribose 1-phosphate + H+ (R02295, EC 2.4.2.1). Catalysed by purine-nucleoside phosphorylase: deoD1 (PPM_2998); purine-nucleoside phosphorylase: deoD3 (PPM_4351).
* Nicotinamide D-ribonucleotide <=> NAD+. ATP + Nicotinamide D-ribonucleotide <=> Diphosphate + NAD+ (R00137, EC 2.7.7.18). Catalysed by nicotinate-nucleotide adenylyltransferase: nadD.
* NAD+ => NADP+. ATP + NAD+ <=> ADP + NADP+ (R00104, EC 2.7.1.23). Catalysed by NAD+ kinase: ppnK (PPM_4139).
* NAD+ => Nicotinamide. NAD+ + Histone N6-acetyl-L-lysine + H2O <=> Nicotinamide + Histone-L-lysine + O-Acetyl-ADP-ribose + H+ (R10633, EC 2.3.1.286). Catalysed by NAD-dependent protein deacetylase/lipoamidase: M1_4201 (PPM_3807).
* NAD+ => Nicotinamide. NAD+ + Protein N6-acetyl-L-lysine + H2O <=> Nicotinamide + Protein lysine + O-Acetyl-ADP-ribose + H+ (R10634, EC 2.3.1.286). Catalysed by NAD-dependent protein deacetylase/lipoamidase: M1_4201.
* Nicotinamide D-ribonucleotide => Nicotinamide-beta-riboside. Nicotinamide D-ribonucleotide + H2O <=> Nicotinamide-beta-riboside + Orthophosphate (R02323, EC 3.1.3.5). Catalysed by 5'-nucleotidase / UDP-sugar diphosphatase: sasH.
* Nicotinamide-beta-riboside <=> Nicotinamide. Nicotinamide-beta-riboside + Orthophosphate <=> Nicotinamide + alpha-D-Ribose 1-phosphate (R02294, EC 2.4.2.1). Catalysed by purine-nucleoside phosphorylase: deoD1; purine-nucleoside phosphorylase: deoD3.

Modules complete in this genome:
* NAD biosynthesis, aspartate => quinolinate => NAD (M00115)
